A KEGG organism pathway
Organism: Campylobacter jejuni RM1221 (Prokaryotes > Bacteria > Campylobacterota > Campylobacter)
The steps and any description are KEGG's general ones. This genome's genes are matched to them by orthology.

Interactions and regulation (reference wiring, genes placed by orthology)
- Key: -> activation, -| inhibition, => induced expression, =| repressed expression, --- binding, -+- dissociation, ..> indirect effect, -/- lost interaction, ... state change.
- CJE0344 [blaOXA-61] -| beta-Lactam antibiotics
- beta-Lactam antibiotics -| pbpA; pbpC; CJE0629 [ftsI]; the complex of cmeB + cmeA + cmeC

Genes
- cmeA (CJE0416): RND efflux system, membrane fusion protein CmeA [K03585]
- cmeB (CJE0415): RND efflux system, inner membrane transporter CmeB [K18138]
- cmeC (CJE0414): RND efflux system, outer membrane lipoprotein CmeC [K18139]
- pbpA (CJE0615): penicillin-binding protein 1A [K05366; EC 2.4.99.28, 3.4.16.4]
- pbpC (CJE0755): penicillin-binding protein 2 [K05515; EC 3.4.16.4]
- CJE0629: penicillin-binding protein [K03587; EC 3.4.16.4]
- CJE0344: beta-lactamase [K19210; EC 3.5.2.6]

This pathway is beta-Lactam resistance - Campylobacter jejuni RM1221.
KEGG pathway cjr01501
Class: Human Diseases > Drug resistance: antimicrobial

The beta-lactam antibiotics are the most widely used group of antibiotics, which exert their effect by interfering with the structural crosslinking of peptidoglycans in bacterial cell walls. Over the past decades, a rapid increase in the number of beta-lactam-resistant clinical isolates is observed. Bacterial resistance to beta-lactam antibiotics can be achieved by any of the following strategies: producing inactivating enzymes called beta-lactamases, altering the beta-lactam targets of penicillin-binding proteins (PBPs), reducing transport of beta-lactams into the periplasmic space via changes in porins, and using the mechanisms for exclusion of beta-lactams by way of efflux pumps. Resistance may result from intrinsic properties of organisms, through gene mutations, and through plasmid- and transposon-specified genes.
